One subsystem of 585528.15 (emmamglass/Gardnerella_Pangenome), a genome-scale metabolic model of Gardnerella vaginalis ATCC 14018 = JCM 11026: 3 reactions and 5 genes.
The model file names no subsystems; reactions are grouped by the subsystem or pathway that their identifiers have in BiGG, VMH, KEGG or MetaCyc, so a group may be only a fragment of its pathway.
Gene identifiers with a prefix, such as bad:BAD_1085, appear to be sequence matches in KEGG and can belong to other species.

- meso-2,6-Diaminopimelate + UDP-N-acetylmuramoyl-L-alanyl-D-glutamate + ATP => UDP-N-acetylmuramoyl-L-alanyl-D-gamma-glutamyl-meso-2-6-diaminopimelate + ADP + Phosphate + H+ in the cytosol. Udp-N-Acetylmuramoyl-L-Alanyl-D-Glutamate:(L)-Meso-2,6-Diaminoheptanedioate Gamma-Ligase (Adp-Forming) (EC 6.3.2.13), encoded by bad:BAD_1085 or sanw:G7063_06460.
- Ala-Ala + ATP + UDP-N-acetylmuramoyl-L-alanyl-D-gamma-glutamyl-meso-2-6-diaminopimelate <=> ADP + Phosphate + H+ + UDP-N-acetylmuramoyl-L-alanyl-D-glutamyl-6-carboxy-L-lysyl-D-alanyl- D-alanine in the cytosol. UDP-N-acetylmuramoyl-L-alanyl-D-glutamyl-meso-2,6-diaminopimeloyl-D-alanyl-D-alanine synthetase (EC 6.3.2.10, 6.3.2.15), encoded by gvg:HMPREF0421_20470 or slac:SKTS_14590.
- N-Succinyl-L-2,6-diaminopimelate + H2O <=> LL-2,6-Diaminopimelate + Succinate in the cytosol. N-Succinyl-LL-2,6-diaminoheptanedioate amidohydrolase (EC 3.5.1.18), encoded by sgo:SGO_0459.

Genes: bad:BAD_1085, sanw:G7063_06460, gvg:HMPREF0421_20470, slac:SKTS_14590, sgo:SGO_0459

Subsystem: Lysine biosynthesis